Metabolic pathways - Podospora pseudopauciseta (part 2 of 7)
KEGG pathway ppsp01100
Organism: Podospora pseudopauciseta (Eukaryotes > Fungi > Ascomycetes > Sordariomycetes)
Derived from the reference map by orthology, which does not show that the pathway is active here.
Only part of this genome's gene assignments is listed here.

## Ubiquinone biosynthesis, eukaryotes, 4-hydroxybenzoate + polyprenyl-PP => ubiquinone (module M00128, complete in this genome)
5. 2-Polyprenyl-6-methoxyphenol <=> 2-Methoxy-6-all-trans-polyprenyl-1,4-benzoquinol. 2-Polyprenyl-6-methoxyphenol + 2 Reduced [2Fe-2S] ferredoxin + Oxygen + 2 H+ <=> 2-Methoxy-6-all-trans-polyprenyl-1,4-benzoquinol + 2 Oxidized [2Fe-2S] ferredoxin + H2O (R13426, EC 1.14.15.46). Catalysed by 4-hydroxy-3-polyprenylbenzoate 5-hydroxylase / 2-methoxy-6-polyprenylphenol 4-hydroxylase: COQ6.
6. 2-Methoxy-6-all-trans-polyprenyl-1,4-benzoquinol <=> 5-Methoxy-2-methyl-3-(all-trans-polyprenyl)benzene-1,4-diol. S-Adenosyl-L-methionine + 2-Methoxy-6-all-trans-polyprenyl-1,4-benzoquinol <=> S-Adenosyl-L-homocysteine + 5-Methoxy-2-methyl-3-(all-trans-polyprenyl)benzene-1,4-diol (R09737, EC 2.1.1.201). Catalysed by 2-methoxy-6-polyprenyl-1,4-benzoquinol methylase: COQ5 (QC763_406260).
7. 5-Methoxy-2-methyl-3-(all-trans-polyprenyl)benzene-1,4-diol => 2-Polyprenyl-3-methyl-6-methoxy-1,4-benzoquinone. Reaction R13456.
8. 2-Polyprenyl-3-methyl-6-methoxy-1,4-benzoquinone <=> 2-Polyprenyl-3-methyl-5-hydroxy-6-methoxy-1,4-benzoquinone. 2-Polyprenyl-3-methyl-6-methoxy-1,4-benzoquinone + NADH + Oxygen <=> 2-Polyprenyl-3-methyl-5-hydroxy-6-methoxy-1,4-benzoquinone + NAD+ + H2O (R13408, EC 1.14.13.253). Catalysed by 3-demethoxyubiquinone 3-hydroxylase (NADH): COQ7 (QC763_402850).
9. 2-Polyprenyl-3-methyl-5-hydroxy-6-methoxy-1,4-benzoquinone <=> Ubiquinone. 2-Polyprenyl-3-methyl-5-hydroxy-6-methoxy-1,4-benzoquinone + S-Adenosyl-L-methionine <=> Ubiquinone + S-Adenosyl-L-homocysteine (R08781, EC 2.1.1.64). Catalysed by polyprenyldihydroxybenzoate methyltransferase / 3-demethylubiquinol 3-O-methyltransferase: COQ3.

## C5 isoprenoid biosynthesis, mevalonate pathway (module M00095, complete in this genome)
1. Acetyl-CoA <=> Acetoacetyl-CoA. 2 Acetyl-CoA <=> CoA + Acetoacetyl-CoA (R00238, EC 2.3.1.16, 2.3.1.9). Catalysed by acetyl-CoA C-acetyltransferase: ERG10 (QC763_108990); acetyl-CoA acyltransferase 1: POT1 (QC763_0066430).
2. Acetoacetyl-CoA + Acetyl-CoA <=> (S)-3-Hydroxy-3-methylglutaryl-CoA. (S)-3-Hydroxy-3-methylglutaryl-CoA + CoA <=> Acetyl-CoA + H2O + Acetoacetyl-CoA (R01978, EC 2.3.3.10). Catalysed by hydroxymethylglutaryl-CoA synthase: ERG13 (QC763_408290).
3. (S)-3-Hydroxy-3-methylglutaryl-CoA <=> (R)-Mevalonate. (R)-Mevalonate + CoA + 2 NADP+ <=> (S)-3-Hydroxy-3-methylglutaryl-CoA + 2 NADPH + 2 H+ (R02082, EC 1.1.1.34). Catalysed by hydroxymethylglutaryl-CoA reductase (NADPH): HMG1 (QC763_104850).
4. (R)-Mevalonate <=> (R)-5-Phosphomevalonate. ATP + (R)-Mevalonate <=> ADP + (R)-5-Phosphomevalonate (R02245, EC 2.7.1.36). Catalysed by mevalonate kinase: ERG12 (QC763_209280).
5. (R)-5-Phosphomevalonate <=> (R)-5-Diphosphomevalonate. ATP + (R)-5-Phosphomevalonate <=> ADP + (R)-5-Diphosphomevalonate (R03245, EC 2.7.4.2). Catalysed by phosphomevalonate kinase: ERG8 (QC763_300710).
6. (R)-5-Diphosphomevalonate <=> Isopentenyl diphosphate. ATP + (R)-5-Diphosphomevalonate <=> ADP + Orthophosphate + Isopentenyl diphosphate + CO2 (R01121, EC 4.1.1.33). Catalysed by diphosphomevalonate decarboxylase: MVD1 (QC763_502620).
7. Isopentenyl diphosphate <=> Dimethylallyl diphosphate (R01123, EC 5.3.3.2). Catalysed by isopentenyl-diphosphate Delta-isomerase: IDI1 (QC763_603020).

## Tryptophan biosynthesis, chorismate => tryptophan (module M00023, complete in this genome)
1. Chorismate <=> Anthranilate. Chorismate + Ammonia <=> Anthranilate + Pyruvate + H2O (R00985, EC 4.1.3.27). Catalysed by anthranilate synthase component I: TRP2_1 (QC763_401890); anthranilate synthase / indole-3-glycerol phosphate synthase / phosphoribosylanthranilate isomerase: TRP3_2 (QC763_710910). Alternatively: Chorismate + L-Glutamine <=> Anthranilate + Pyruvate + L-Glutamate (R00986, EC 4.1.3.27). Catalysed by anthranilate synthase component I: TRP2_1; anthranilate synthase / indole-3-glycerol phosphate synthase / phosphoribosylanthranilate isomerase: TRP3_2.
2. Anthranilate <=> N-(5-Phospho-D-ribosyl)anthranilate. N-(5-Phospho-D-ribosyl)anthranilate + Diphosphate <=> Anthranilate + 5-Phospho-alpha-D-ribose 1-diphosphate (R01073, EC 2.4.2.18). Catalysed by anthranilate phosphoribosyltransferase: TRP4 (QC763_600890).
3. N-(5-Phospho-D-ribosyl)anthranilate <=> 1-(2-Carboxyphenylamino)-1-deoxy-D-ribulose 5-phosphate (R03509, EC 5.3.1.24). Catalysed by anthranilate synthase / indole-3-glycerol phosphate synthase / phosphoribosylanthranilate isomerase: TRP3_2.
4. 1-(2-Carboxyphenylamino)-1-deoxy-D-ribulose 5-phosphate <=> Indoleglycerol phosphate. 1-(2-Carboxyphenylamino)-1-deoxy-D-ribulose 5-phosphate <=> Indoleglycerol phosphate + CO2 + H2O (R03508, EC 4.1.1.48). Catalysed by anthranilate synthase / indole-3-glycerol phosphate synthase / phosphoribosylanthranilate isomerase: TRP3_2.
5. Indoleglycerol phosphate <=> L-Tryptophan. L-Serine + Indoleglycerol phosphate <=> L-Tryptophan + D-Glyceraldehyde 3-phosphate + H2O (R02722, EC 4.2.1.20). Catalysed by tryptophan synthase: TRP3_1 (QC763_311330).

## Citrate cycle, second carbon oxidation, 2-oxoglutarate => oxaloacetate (module M00011, complete in this genome)
1. 2-Oxoglutarate + Enzyme N6-(lipoyl)lysine => [Dihydrolipoyllysine-residue succinyltransferase] S-succinyldihydrolipoyllysine. 2-Oxoglutarate + Thiamin diphosphate <=> 3-Carboxy-1-hydroxypropyl-ThPP + CO2 (R00621, EC 1.2.4.2). Catalysed by 2-oxoglutarate dehydrogenase E1 component: KGD1 (QC763_605560). Then: 3-Carboxy-1-hydroxypropyl-ThPP + Enzyme N6-(lipoyl)lysine <=> [Dihydrolipoyllysine-residue succinyltransferase] S-succinyldihydrolipoyllysine + Thiamin diphosphate (R03316, EC 1.2.4.2). Catalysed by 2-oxoglutarate dehydrogenase E1 component: KGD1. Alternatively: 2-Oxoglutarate + Enzyme N6-(lipoyl)lysine <=> [Dihydrolipoyllysine-residue succinyltransferase] S-succinyldihydrolipoyllysine + CO2 (R01700, EC 1.2.4.2). Catalysed by 2-oxoglutarate dehydrogenase E1 component: KGD1.
2. [Dihydrolipoyllysine-residue succinyltransferase] S-succinyldihydrolipoyllysine => Succinyl-CoA + Enzyme N6-(dihydrolipoyl)lysine. Succinyl-CoA + Enzyme N6-(dihydrolipoyl)lysine <=> CoA + [Dihydrolipoyllysine-residue succinyltransferase] S-succinyldihydrolipoyllysine (R02570, EC 2.3.1.61). Catalysed by 2-oxoglutarate dehydrogenase E2 component (dihydrolipoamide succinyltransferase): KGD2 (QC763_505370).
3. Enzyme N6-(dihydrolipoyl)lysine <=> Enzyme N6-(lipoyl)lysine. Enzyme N6-(dihydrolipoyl)lysine + NAD+ <=> Enzyme N6-(lipoyl)lysine + NADH + H+ (R07618, EC 1.8.1.4). Catalysed by dihydrolipoyl dehydrogenase: LPD1 (QC763_505810).
4. Succinyl-CoA <=> Succinate. GTP + Succinate + CoA <=> GDP + Orthophosphate + Succinyl-CoA (R00432, EC 6.2.1.4). Catalysed by succinyl-CoA synthetase alpha subunit: QC763_112650, LSC1 (QC763_204710); succinyl-CoA synthetase beta subunit: LSC2 (QC763_307700). Alternatively: ITP + Succinate + CoA <=> IDP + Orthophosphate + Succinyl-CoA (R00727, EC 6.2.1.4). Catalysed by succinyl-CoA synthetase alpha subunit: QC763_112650, LSC1; succinyl-CoA synthetase beta subunit: LSC2.
5. Succinate <=> Fumarate. Quinone + Succinate <=> Hydroquinone + Fumarate (R02164, EC 1.3.5.1). Catalysed by succinate dehydrogenase (ubiquinone) flavoprotein subunit: SDH1 (QC763_109290); succinate dehydrogenase (ubiquinone) iron-sulfur subunit: SDH2 (QC763_108920); succinate dehydrogenase (ubiquinone) cytochrome b560 subunit: SDH3 (QC763_207010); succinate dehydrogenase (ubiquinone) membrane anchor subunit: SDH4 (QC763_103300).
6. Fumarate <=> (S)-Malate. (S)-Malate <=> Fumarate + H2O (R01082, EC 4.2.1.2). Catalysed by fumarate hydratase, class II: FUM1 (QC763_119320).
7. (S)-Malate <=> Oxaloacetate. (S)-Malate + NAD+ <=> Oxaloacetate + NADH + H+ (R00342, EC 1.1.1.37). Catalysed by malate dehydrogenase: QC763_710620.

## Glyoxylate cycle (module M00012, complete in this genome)
1. Acetyl-CoA + Oxaloacetate <=> Citrate. Reaction R00351 (CIT3), as in step 1 of module M00010.
2. Citrate <=> cis-Aconitate. Reaction R01325 (ACO1), as in step 2 of module M00010.
3. cis-Aconitate <=> Isocitrate. Reaction R01900 (ACO1), as in step 2 of module M00010.
4. Isocitrate <=> Glyoxylate. Isocitrate <=> Succinate + Glyoxylate (R00479, EC 4.1.3.1). Catalysed by isocitrate/methylisocitrate lyase: ICL1 (QC763_212610), ICL2 (QC763_610010).
5. Acetyl-CoA + Glyoxylate <=> (S)-Malate. (S)-Malate + CoA <=> Acetyl-CoA + H2O + Glyoxylate (R00472, EC 2.3.3.9). Catalysed by malate synthase: ACU9 (QC763_119310).
6. (S)-Malate <=> Oxaloacetate. Reaction R00342 (QC763_710620), as in step 7 of module M00011.

## Glycolysis (Embden-Meyerhof pathway), glucose => pyruvate (module M00001, complete in this genome)
1. alpha-D-Glucose <=> alpha-D-Glucose 6-phosphate. ATP + alpha-D-Glucose <=> ADP + alpha-D-Glucose 6-phosphate (R01786, EC 2.7.1.1). Catalysed by hexokinase: hxk1 (QC763_106760), GLK1 (QC763_115110), NAG5 (QC763_408700).
2. alpha-D-Glucose 6-phosphate <=> D-Fructose 6-phosphate. Reaction R13199 (PGI1), as in step 9 of module M00004.
3. D-Fructose 6-phosphate <=> D-Fructose 1,6-bisphosphate. ATP + D-Fructose 6-phosphate <=> ADP + D-Fructose 1,6-bisphosphate (R00756, EC 2.7.1.11). Catalysed by 6-phosphofructokinase 1: PFK1 (QC763_114910).
4. D-Fructose 1,6-bisphosphate <=> Glycerone phosphate + D-Glyceraldehyde 3-phosphate. Reaction R01068.
5. Glycerone phosphate <=> D-Glyceraldehyde 3-phosphate. Reaction R01015.
6. D-Glyceraldehyde 3-phosphate <=> 3-Phospho-D-glyceroyl phosphate. Reaction R01061 or R01063.
7. 3-Phospho-D-glyceroyl phosphate <=> 3-Phospho-D-glycerate. ATP + 3-Phospho-D-glycerate <=> ADP + 3-Phospho-D-glyceroyl phosphate (R01512, EC 2.7.2.3). Catalysed by phosphoglycerate kinase: PGK1 (QC763_610610).
8. 3-Phospho-D-glycerate <=> 2-Phospho-D-glycerate. Reaction R01518.
9. 2-Phospho-D-glycerate <=> Phosphoenolpyruvate. 2-Phospho-D-glycerate <=> Phosphoenolpyruvate + H2O (R00658, EC 4.2.1.11). Catalysed by enolase 1/2/3: ENO1 (QC763_110540).
10. Phosphoenolpyruvate <=> Pyruvate. ATP + Pyruvate <=> ADP + Phosphoenolpyruvate (R00200, EC 2.7.1.40). Catalysed by pyruvate kinase: PYK1 (QC763_503960).

## Pyrimidine deoxyribonucleotide biosynthesis, UDP => dTTP (module M00938, complete in this genome)
1. UDP <=> dUDP. Reaction R02018 (RNR1, RNR2), as in step 7 of module M00053.
2. dUDP <=> dUTP. Reaction R02331 (ndk1), as in step 8 of module M00053.
3. dUTP <=> dUMP. dUTP + H2O <=> dUMP + Diphosphate (R02100, EC 3.6.1.23). Catalysed by dUTP diphosphatase: DUT1 (QC763_110900).
4. dUMP <=> dTMP. dUMP + 5,10-Methylenetetrahydrofolate <=> Dihydrofolate + dTMP (R02101, EC 2.1.1.45). Catalysed by thymidylate synthase: TMP1 (QC763_501760).
5. dTMP <=> dTDP. ATP + dTMP <=> ADP + dTDP (R02094, EC 2.7.4.9). Catalysed by dTMP kinase: CDC8 (QC763_000990).
6. dTDP <=> dTTP. ATP + dTDP <=> ADP + dTTP (R02093, EC 2.7.4.6). Catalysed by nucleoside-diphosphate kinase: ndk1.

## Ornithine biosynthesis, glutamate => ornithine (module M00028, complete in this genome)
1. L-Glutamate <=> N-Acetyl-L-glutamate. Acetyl-CoA + L-Glutamate <=> CoA + N-Acetyl-L-glutamate (R00259, EC 2.3.1.1). Catalysed by amino-acid N-acetyltransferase: ARG2 (QC763_603620); glutamate N-acetyltransferase / amino-acid N-acetyltransferase: ECM42 (QC763_202830).
2. N-Acetyl-L-glutamate <=> N-Acetyl-L-glutamate 5-phosphate. ATP + N-Acetyl-L-glutamate <=> ADP + N-Acetyl-L-glutamate 5-phosphate (R02649, EC 2.7.2.8). Catalysed by N-acetyl-gamma-glutamyl-phosphate reductase / acetylglutamate kinase: ARG6 (QC763_114630).
3. N-Acetyl-L-glutamate 5-phosphate <=> N-Acetyl-L-glutamate 5-semialdehyde. N-Acetyl-L-glutamate 5-semialdehyde + Orthophosphate + NADP+ <=> N-Acetyl-L-glutamate 5-phosphate + NADPH + H+ (R03443, EC 1.2.1.38). Catalysed by N-acetyl-gamma-glutamyl-phosphate reductase / acetylglutamate kinase: ARG6.
4. N-Acetyl-L-glutamate 5-semialdehyde <=> N-Acetylornithine. N-Acetylornithine + 2-Oxoglutarate <=> N-Acetyl-L-glutamate 5-semialdehyde + L-Glutamate (R02283, EC 2.6.1.11). Catalysed by acetylornithine aminotransferase: ARG8 (QC763_309430).
5. N-Acetylornithine <=> L-Ornithine. N-Acetylornithine + L-Glutamate <=> L-Ornithine + N-Acetyl-L-glutamate (R02282, EC 2.3.1.35). Catalysed by glutamate N-acetyltransferase / amino-acid N-acetyltransferase: ECM42.

## Guanine ribonucleotide biosynthesis, IMP => GDP,GTP (module M00050, complete in this genome)
1. IMP <=> Xanthosine 5'-phosphate. IMP + NAD+ + H2O <=> Xanthosine 5'-phosphate + NADH + H+ (R01130, EC 1.1.1.205). Catalysed by IMP dehydrogenase: IMD1 (QC763_110970).
2. Xanthosine 5'-phosphate <=> GMP. ATP + Xanthosine 5'-phosphate + Ammonia <=> AMP + Diphosphate + GMP (R01230, EC 6.3.5.2). Catalysed by GMP synthase (glutamine-hydrolysing): GUA1 (QC763_206240). Alternatively: ATP + Xanthosine 5'-phosphate + L-Glutamine + H2O <=> AMP + Diphosphate + GMP + L-Glutamate (R01231, EC 6.3.5.2). Catalysed by GMP synthase (glutamine-hydrolysing): GUA1.
3. GMP <=> GDP. ATP + GMP <=> ADP + GDP (R00332, EC 2.7.4.8). Catalysed by guanylate kinase: GUK1 (QC763_607610).
4. GDP <=> GTP. ATP + GDP <=> ADP + GTP (R00330, EC 2.7.4.6). Catalysed by nucleoside-diphosphate kinase: ndk1.

## Pyrimidine ribonucleotide biosynthesis, UMP => UDP/UTP,CDP/CTP (module M00052, complete in this genome)
1. UMP <=> UDP. ATP + UMP <=> ADP + UDP (R00158, EC 2.7.4.14). Catalysed by UMP-CMP kinase: URA6 (QC763_107950).
2. UDP <=> UTP. ATP + UDP <=> ADP + UTP (R00156, EC 2.7.4.6). Catalysed by nucleoside-diphosphate kinase: ndk1.
3. UTP <=> CTP. ATP + UTP + Ammonia <=> ADP + Orthophosphate + CTP (R00571, EC 6.3.4.2). Catalysed by CTP synthase: URA7 (QC763_304610). Alternatively: ATP + UTP + L-Glutamine + H2O <=> ADP + Orthophosphate + CTP + L-Glutamate (R00573, EC 6.3.4.2). Catalysed by CTP synthase: URA7.
4. CTP <=> CDP. ATP + CDP <=> ADP + CTP (R00570, EC 2.7.4.6). Catalysed by nucleoside-diphosphate kinase: ndk1.

## C1-unit interconversion, eukaryotes (module M00141, complete in this genome)
1. Tetrahydrofolate <=> 5,10-Methylenetetrahydrofolate. 5,10-Methylenetetrahydrofolate + Glycine + H2O <=> Tetrahydrofolate + L-Serine (R00945, EC 2.1.2.1). Catalysed by glycine hydroxymethyltransferase: CBS2 (QC763_400660), SHM2 (QC763_508990).
2. 5,10-Methylenetetrahydrofolate <=> 5,10-Methenyltetrahydrofolate. 5,10-Methylenetetrahydrofolate + NADP+ <=> 5,10-Methenyltetrahydrofolate + NADPH (R01220, EC 1.5.1.5). Catalysed by methylenetetrahydrofolate dehydrogenase (NADP+) / methenyltetrahydrofolate cyclohydrolase / formyltetrahydrofolate synthetase: ADE3 (QC763_402740). Alternatively: 5,10-Methylenetetrahydrofolate + NAD+ <=> 5,10-Methenyltetrahydrofolate + NADH (R01218, EC 1.5.1.15). Catalysed by methylenetetrahydrofolate dehydrogenase (NAD+): mtd1 (QC763_116780).
3. 5,10-Methenyltetrahydrofolate <=> 10-Formyltetrahydrofolate. 5,10-Methenyltetrahydrofolate + H2O <=> 10-Formyltetrahydrofolate + H+ (R01655, EC 3.5.4.9). Catalysed by methylenetetrahydrofolate dehydrogenase (NADP+) / methenyltetrahydrofolate cyclohydrolase / formyltetrahydrofolate synthetase: ADE3.
4. 10-Formyltetrahydrofolate <=> Tetrahydrofolate. Tetrahydrofolate + Formate + ATP <=> ADP + Orthophosphate + 10-Formyltetrahydrofolate (R00943, EC 6.3.4.3). Catalysed by methylenetetrahydrofolate dehydrogenase (NADP+) / methenyltetrahydrofolate cyclohydrolase / formyltetrahydrofolate synthetase: ADE3.

## Sphingosine biosynthesis (module M00099, complete in this genome)
1. Palmitoyl-CoA <=> 3-Dehydrosphinganine. Palmitoyl-CoA + L-Serine <=> 3-Dehydrosphinganine + CoA + CO2 (R01281, EC 2.3.1.50). Catalysed by serine palmitoyltransferase: LCB1 (QC763_508370), LCB2 (QC763_706850).
2. 3-Dehydrosphinganine <=> Sphinganine. Sphinganine + NADP+ <=> 3-Dehydrosphinganine + NADPH + H+ (R02978, EC 1.1.1.102). Catalysed by 3-dehydrosphinganine reductase: TSC10 (QC763_708000).
3. Sphinganine <=> Dihydroceramide. Acyl-CoA + Sphinganine <=> CoA + Dihydroceramide (R06517, EC 2.3.1.297). Catalysed by very-long-chain ceramide synthase: lag1 (QC763_122190), LAG1_2 (QC763_705990).
4. Dihydroceramide <=> N-Acylsphingosine. Dihydroceramide + 2 Ferrocytochrome b5 + Oxygen + 2 H+ <=> N-Acylsphingosine + 2 Ferricytochrome b5 + 2 H2O (R06519, EC 1.14.19.17). Catalysed by sphingolipid 4-desaturase/C4-monooxygenase: DES1 (QC763_213140).
5. N-Acylsphingosine <=> Sphingosine. N-Acylsphingosine + H2O <=> Fatty acid + Sphingosine (R01494, EC 3.5.1.23). Catalysed by neutral ceramidase: QC763_201900.

## N-glycan precursor trimming (module M00073, complete in this genome)
1. (Glc)3 (GlcNAc)2 (Man)9 (Asn)1 <=> (Glc)2 (GlcNAc)2 (Man)9 (Asn)1. H2O + G00009 <=> beta-D-Glucose + G00171 (R05979, EC 3.2.1.106). Catalysed by mannosyl-oligosaccharide glucosidase: CWH41 (QC763_205980).
2. (Glc)2 (GlcNAc)2 (Man)9 (Asn)1 <=> (Glc)1 (GlcNAc)2 (Man)9 (Asn)1. H2O + G00171 <=> D-Glucose + G00010 (R05980, EC 3.2.1.207). Catalysed by mannosyl-oligosaccharide alpha-1,3-glucosidase: ROT2 (QC763_209010).
3. (Glc)1 (GlcNAc)2 (Man)9 (Asn)1 <=> (GlcNAc)2 (Man)9 (Asn)1. H2O + G00010 <=> D-Glucose + G00011 (R05981, EC 3.2.1.207). Catalysed by mannosyl-oligosaccharide alpha-1,3-glucosidase: ROT2.
4. (GlcNAc)2 (Man)9 (Asn)1 <=> (GlcNAc)2 (Man)8 (Asn)1. H2O + G00011 <=> D-Mannose + G10694 (R06722, EC 3.2.1.209). Catalysed by endoplasmic reticulum Man9GlcNAc2 1,2-alpha-mannosidase: MNS1 (QC763_0008700).
5. (GlcNAc)2 (Man)8 (Asn)1 <=> (GlcNAc)2 (Man)5 (Asn)1. G10694 + 3 H2O <=> G00012 + 3 D-Mannose (R12479, EC 3.2.1.113). Catalysed by mannosyl-oligosaccharide alpha-1,2-mannosidase: QC763_0094840, QC763_111480, QC763_204900.

## Adenine ribonucleotide biosynthesis, IMP => ADP,ATP (module M00049, complete in this genome)
1. IMP <=> N6-(1,2-Dicarboxyethyl)-AMP. GTP + IMP + L-Aspartate <=> GDP + Orthophosphate + N6-(1,2-Dicarboxyethyl)-AMP (R01135, EC 6.3.4.4). Catalysed by adenylosuccinate synthase: ADE12 (QC763_706930).
2. N6-(1,2-Dicarboxyethyl)-AMP <=> AMP. N6-(1,2-Dicarboxyethyl)-AMP <=> Fumarate + AMP (R01083, EC 4.3.2.2). Catalysed by adenylosuccinate lyase: ADE13.
3. AMP => ADP. ATP + AMP <=> 2 ADP (R00127, EC 2.7.4.3). Catalysed by adenylate kinase: ADK1 (QC763_305380); adenylate kinase: FAP7 (QC763_205460). Alternatively: Nucleoside triphosphate + AMP <=> NDP + ADP (R00333, EC 2.7.4.10). Catalysed by nucleoside-triphosphate--adenylate kinase: ADK2 (QC763_101770).
4. ADP <=> ATP. ATP + NDP <=> ADP + Nucleoside triphosphate (R00331, EC 2.7.4.6). Catalysed by nucleoside-diphosphate kinase: ndk1.

## Leucine degradation, leucine => acetoacetate + acetyl-CoA (module M00036, complete in this genome)
1. L-Leucine <=> 4-Methyl-2-oxopentanoate. Reaction R01090.
2. 4-Methyl-2-oxopentanoate + Enzyme N6-(lipoyl)lysine => [Dihydrolipoyllysine-residue (2-methylpropanoyl)transferase] S-(3-methylbutanoyl)dihydrolipoyllysine. Reaction R07601 then R07602.
3. [Dihydrolipoyllysine-residue (2-methylpropanoyl)transferase] S-(3-methylbutanoyl)dihydrolipoyllysine <=> 3-Methylbutanoyl-CoA + Enzyme N6-(dihydrolipoyl)lysine. 3-Methylbutanoyl-CoA + Enzyme N6-(dihydrolipoyl)lysine <=> CoA + [Dihydrolipoyllysine-residue (2-methylpropanoyl)transferase] S-(3-methylbutanoyl)dihydrolipoyllysine (R04097, EC 2.3.1.168). Catalysed by 2-oxoisovalerate dehydrogenase E2 component (dihydrolipoyl transacylase): QC763_0016050.
4. Enzyme N6-(dihydrolipoyl)lysine <=> Enzyme N6-(lipoyl)lysine. Reaction R07618 (LPD1), as in step 3 of module M00011.
5. From the product of step 3: 3-Methylbutanoyl-CoA <=> 3-Methylcrotonyl-CoA. 3-Methylbutanoyl-CoA + FAD <=> 3-Methylcrotonyl-CoA + FADH2 (R04095, EC 1.3.8.7). Catalysed by acyl-CoA dehydrogenase: QC763_116230.
6. 3-Methylcrotonyl-CoA <=> 3-Methylglutaconyl-CoA. ATP + 3-Methylcrotonyl-CoA + HCO3- <=> ADP + Orthophosphate + 3-Methylglutaconyl-CoA (R04138, EC 6.4.1.4). Catalysed by 3-methylcrotonyl-CoA carboxylase alpha subunit: QC763_115350; 3-methylcrotonyl-CoA carboxylase beta subunit: MCCC2 (QC763_120110).
7. 3-Methylglutaconyl-CoA <=> (S)-3-Hydroxy-3-methylglutaryl-CoA. Reaction R02085.
8. (S)-3-Hydroxy-3-methylglutaryl-CoA <=> Acetoacetate. Reaction R01360.

## Gluconeogenesis, oxaloacetate => fructose-6P (module M00003, complete in this genome)
1. Oxaloacetate <=> Phosphoenolpyruvate. ATP + Oxaloacetate <=> ADP + Phosphoenolpyruvate + CO2 (R00341, EC 4.1.1.49). Catalysed by phosphoenolpyruvate carboxykinase (ATP): PCK1 (QC763_403160).
2. Phosphoenolpyruvate <=> 2-Phospho-D-glycerate. Reaction R00658 (ENO1), as in step 9 of module M00001.
3. 2-Phospho-D-glycerate <=> 3-Phospho-D-glycerate. Reaction R01518.
4. 3-Phospho-D-glycerate <=> 3-Phospho-D-glyceroyl phosphate. Reaction R01512 (PGK1), as in step 7 of module M00001.
5. 3-Phospho-D-glyceroyl phosphate <=> D-Glyceraldehyde 3-phosphate. Reaction R01061 or R01063.
6. D-Glyceraldehyde 3-phosphate <=> Glycerone phosphate. Reaction R01015.
7. Glycerone phosphate + D-Glyceraldehyde 3-phosphate <=> D-Fructose 1,6-bisphosphate. Reaction R01068.
8. D-Fructose 1,6-bisphosphate <=> D-Fructose 6-phosphate. D-Fructose 1,6-bisphosphate + H2O <=> D-Fructose 6-phosphate + Orthophosphate (R00762, EC 3.1.3.11). Catalysed by fructose-1,6-bisphosphatase I: FBP1 (QC763_409360).

## Assimilatory sulfate reduction, sulfate => H2S (module M00176, complete in this genome)
1. Sulfate <=> Adenylyl sulfate. ATP + Sulfate <=> Diphosphate + Adenylyl sulfate (R00529, EC 2.7.7.4). Catalysed by sulfate adenylyltransferase: MET3 (QC763_120270).
2. Adenylyl sulfate <=> 3'-Phosphoadenylyl sulfate. ATP + Adenylyl sulfate <=> ADP + 3'-Phosphoadenylyl sulfate (R00509, EC 2.7.1.25). Catalysed by adenylylsulfate kinase: MET14 (QC763_112790).
3. 3'-Phosphoadenylyl sulfate <=> Sulfite. Thioredoxin + 3'-Phosphoadenylyl sulfate <=> Thioredoxin disulfide + Sulfite + Adenosine 3',5'-bisphosphate (R02021, EC 1.8.4.8). Catalysed by phosphoadenosine phosphosulfate reductase: MET16 (QC763_119700).
4. Sulfite <=> Hydrogen sulfide. Hydrogen sulfide + 3 NADP+ + 3 H2O <=> Sulfite + 3 NADPH + 3 H+ (R00858, EC 1.8.1.2). Catalysed by sulfite reductase (NADPH) flavoprotein alpha-component: MET10 (QC763_406360); sulfite reductase (NADPH) hemoprotein beta-component: MET5 (QC763_124300).

## Glycine cleavage system (module M00621, complete in this genome)
1. Glycine + Lipoylprotein <=> [Protein]-S8-aminomethyldihydrolipoyllysine + CO2 (R03425, EC 1.4.4.2). Catalysed by glycine cleavage system P protein (glycine dehydrogenase): GCV2 (QC763_122300).
2. [Protein]-S8-aminomethyldihydrolipoyllysine + Tetrahydrofolate <=> Dihydrolipoylprotein + 5,10-Methylenetetrahydrofolate + Ammonia (R04125, EC 2.1.2.10). Catalysed by glycine cleavage system T protein (aminomethyltransferase): GCV1 (QC763_113750).
3. Dihydrolipoylprotein <=> Lipoylprotein. Dihydrolipoylprotein + NAD+ <=> Lipoylprotein + NADH + H+ (R03815, EC 1.8.1.4). Catalysed by dihydrolipoyl dehydrogenase: LPD1.
4. From the substrate of step 2: Glycine + Tetrahydrofolate <=> Ammonia + 5,10-Methylenetetrahydrofolate. Glycine + Tetrahydrofolate + NAD+ <=> 5,10-Methylenetetrahydrofolate + Ammonia + CO2 + NADH + H+ (R01221, EC 1.4.1.27). Catalysed by glycine cleavage system P protein (glycine dehydrogenase): GCV2; dihydrolipoyl dehydrogenase: LPD1; glycine cleavage system T protein (aminomethyltransferase): GCV1; glycine cleavage system H protein: GCV3 (QC763_206200).

## Leucine biosynthesis, 2-oxoisovalerate => 2-oxoisocaproate (module M00432, complete in this genome)
1. 3-Methyl-2-oxobutanoic acid + Acetyl-CoA <=> alpha-Isopropylmalate. alpha-Isopropylmalate + CoA <=> Acetyl-CoA + 3-Methyl-2-oxobutanoic acid + H2O (R01213, EC 2.3.3.13). Catalysed by 2-isopropylmalate synthase: LEU4 (QC763_119640).
2. alpha-Isopropylmalate => (2R,3S)-3-Isopropylmalate. alpha-Isopropylmalate <=> 2-Isopropylmaleate + H2O (R03968, EC 4.2.1.33). Catalysed by 3-isopropylmalate dehydratase: LEU1 (QC763_303650). Then: (2R,3S)-3-Isopropylmalate <=> 2-Isopropylmaleate + H2O (R04001, EC 4.2.1.33). Catalysed by 3-isopropylmalate dehydratase: LEU1.
3. (2R,3S)-3-Isopropylmalate <=> 4-Methyl-2-oxopentanoate. (2R,3S)-3-Isopropylmalate + NAD+ <=> (2S)-2-Isopropyl-3-oxosuccinate + NADH + H+ (R04426, EC 1.1.1.85). Catalysed by 3-isopropylmalate dehydrogenase: LEU2 (QC763_708770). Then: 4-Methyl-2-oxopentanoate + CO2 <=> (2S)-2-Isopropyl-3-oxosuccinate (R01652). Non-enzymatic.

## Fatty acid biosynthesis, initiation (module M00082, complete in this genome)
1. Acetyl-CoA <=> Malonyl-CoA. ATP + Acetyl-CoA + HCO3- <=> ADP + Orthophosphate + Malonyl-CoA (R00742, EC 6.4.1.2). Catalysed by acetyl-CoA carboxylase / biotin carboxylase 1: ACC1 (QC763_703800).
2. Malonyl-CoA <=> Malonyl-[acyl-carrier protein]. Malonyl-CoA + Acyl-carrier protein <=> CoA + Malonyl-[acyl-carrier protein] (R01626, EC 2.3.1.39, 2.3.1.86). Catalysed by [acyl-carrier-protein] S-malonyltransferase: MCT1 (QC763_402670); fatty acid synthase subunit beta, fungi type: FAS1_1, QC763_207300.
3. From the substrate of step 1: Acetyl-CoA <=> Acetyl-[acyl-carrier protein]. Acetyl-CoA + Acyl-carrier protein <=> CoA + Acetyl-[acyl-carrier protein] (R01624, EC 2.3.1.86). Catalysed by fatty acid synthase subunit beta, fungi type: FAS1_1, QC763_207300.
4. Acetyl-[acyl-carrier protein] + Malonyl-[acyl-carrier protein] <=> Acetoacetyl-[acp]. Reaction R04355 (FAS1_2, QC763_207310, CEM1), as in step 1 of module M00083.

## UDP-GlcNAc biosynthesis, eukaryotes, Fru-6P => UDP-GlcNAc (module M00892, complete in this genome)
1. D-Fructose 6-phosphate <=> D-Glucosamine 6-phosphate. L-Glutamine + D-Fructose 6-phosphate <=> L-Glutamate + D-Glucosamine 6-phosphate (R00768, EC 2.6.1.16). Catalysed by glutamine---fructose-6-phosphate transaminase (isomerizing): GFA1 (QC763_118230).
2. D-Glucosamine 6-phosphate <=> N-Acetyl-D-glucosamine 6-phosphate. Acetyl-CoA + D-Glucosamine 6-phosphate <=> CoA + N-Acetyl-D-glucosamine 6-phosphate (R02058, EC 2.3.1.4). Catalysed by glucosamine-phosphate N-acetyltransferase: GNA1 (QC763_121030).
3. N-Acetyl-D-glucosamine 6-phosphate <=> N-Acetyl-alpha-D-glucosamine 1-phosphate (R08193, EC 5.4.2.3). Catalysed by phosphoacetylglucosamine mutase: PCM1 (QC763_109840).
4. N-Acetyl-alpha-D-glucosamine 1-phosphate <=> UDP-N-acetyl-alpha-D-glucosamine. UTP + N-Acetyl-alpha-D-glucosamine 1-phosphate <=> Diphosphate + UDP-N-acetyl-alpha-D-glucosamine (R00416, EC 2.7.7.23). Catalysed by UDP-N-acetylglucosamine/UDP-N-acetylgalactosamine diphosphorylase: UAP1 (QC763_102280).

## Serine biosynthesis, glycerate-3P => serine (module M00020, complete in this genome)
1. 3-Phospho-D-glycerate <=> 3-Phosphonooxypyruvate. 3-Phospho-D-glycerate + NAD+ <=> 3-Phosphonooxypyruvate + NADH + H+ (R01513, EC 1.1.1.95). Catalysed by D-3-phosphoglycerate dehydrogenase / 2-oxoglutarate reductase: QC763_409430.
2. 3-Phosphonooxypyruvate <=> O-Phospho-L-serine. O-Phospho-L-serine + 2-Oxoglutarate <=> 3-Phosphonooxypyruvate + L-Glutamate (R04173, EC 2.6.1.52). Catalysed by phosphoserine aminotransferase: SER1 (QC763_205580).
3. O-Phospho-L-serine <=> L-Serine. O-Phospho-L-serine + H2O <=> L-Serine + Orthophosphate (R00582, EC 3.1.3.3). Catalysed by phosphoserine phosphatase: SER2 (QC763_119710).

## Tyrosine biosynthesis, chorismate => HPP => tyrosine (module M00025, complete in this genome)
1. Chorismate <=> Prephenate (R01715, EC 5.4.99.5). Catalysed by chorismate mutase: ARO7 (QC763_601790).
2. Prephenate <=> 3-(4-Hydroxyphenyl)pyruvate. Prephenate + NADP+ <=> 3-(4-Hydroxyphenyl)pyruvate + CO2 + NADPH + H+ (R01730, EC 1.3.1.13). Catalysed by prephenate dehydrogenase (NADP+): TYR1_1 (QC763_0104910).
3. 3-(4-Hydroxyphenyl)pyruvate <=> L-Tyrosine. L-Tyrosine + 2-Oxoglutarate <=> 3-(4-Hydroxyphenyl)pyruvate + L-Glutamate (R00734, EC 2.6.1.1, 2.6.1.5, 2.6.1.57, 2.6.1.9). Catalysed by histidinol-phosphate aminotransferase: HIS5; aromatic amino acid aminotransferase I / 2-aminoadipate transaminase: ARO8_2; aspartate aminotransferase, cytoplasmic: aat2 (QC763_301780); aspartate aminotransferase, mitochondrial: AAT1 (QC763_311290).

## C10-C20 isoprenoid biosynthesis, non-plant eukaryotes (module M00367, complete in this genome)
1. Dimethylallyl diphosphate + Isopentenyl diphosphate <=> Geranyl diphosphate. Dimethylallyl diphosphate + Isopentenyl diphosphate <=> Diphosphate + Geranyl diphosphate (R01658, EC 2.5.1.1). Catalysed by geranylgeranyl diphosphate synthase, type III: BTS1 (QC763_200610).
2. Geranyl diphosphate + Isopentenyl diphosphate <=> trans,trans-Farnesyl diphosphate. Geranyl diphosphate + Isopentenyl diphosphate <=> Diphosphate + trans,trans-Farnesyl diphosphate (R02003, EC 2.5.1.10). Catalysed by geranylgeranyl diphosphate synthase, type III: BTS1.
3. trans,trans-Farnesyl diphosphate + Isopentenyl diphosphate <=> Geranylgeranyl diphosphate. trans,trans-Farnesyl diphosphate + Isopentenyl diphosphate <=> Diphosphate + Geranylgeranyl diphosphate (R02061, EC 2.5.1.29). Catalysed by geranylgeranyl diphosphate synthase, type III: BTS1.

## Proline biosynthesis, glutamate => proline (module M00015, complete in this genome)
1. L-Glutamate <=> L-Glutamyl 5-phosphate. ATP + L-Glutamate <=> ADP + L-Glutamyl 5-phosphate (R00239, EC 2.7.2.11). Catalysed by glutamate 5-kinase: PRO1 (QC763_708520).
2. L-Glutamyl 5-phosphate <=> L-Glutamate 5-semialdehyde. L-Glutamate 5-semialdehyde + Orthophosphate + NADP+ <=> L-Glutamyl 5-phosphate + NADPH + H+ (R03313, EC 1.2.1.41). Catalysed by glutamate-5-semialdehyde dehydrogenase: PRO2 (QC763_200920).
3. L-Glutamate 5-semialdehyde <=> (S)-1-Pyrroline-5-carboxylate. L-Glutamate 5-semialdehyde <=> (S)-1-Pyrroline-5-carboxylate + H2O (R03314). Non-enzymatic.
4. (S)-1-Pyrroline-5-carboxylate <=> L-Proline. L-Proline + NADP+ <=> (S)-1-Pyrroline-5-carboxylate + NADPH + H+ (R01251, EC 1.5.1.2). Catalysed by pyrroline-5-carboxylate reductase: PRO3 (QC763_709990).

## Biotin biosynthesis, pimeloyl-ACP/CoA => biotin (module M00123, complete in this genome)
1. Pimeloyl-[acyl-carrier protein] <=> 8-Amino-7-oxononanoate. Pimeloyl-[acyl-carrier protein] + L-Alanine <=> 8-Amino-7-oxononanoate + Acyl-carrier protein + CO2 (R10124, EC 2.3.1.47). Catalysed by 8-amino-7-oxononanoate synthase: QC763_311160.
2. New starting compound: Pimeloyl-CoA <=> 8-Amino-7-oxononanoate. Pimeloyl-CoA + L-Alanine <=> 8-Amino-7-oxononanoate + CoA + CO2 (R03210, EC 2.3.1.47). Catalysed by 8-amino-7-oxononanoate synthase: QC763_311160.
3. 8-Amino-7-oxononanoate <=> 7,8-Diaminononanoate. Reaction R03231.
4. 7,8-Diaminononanoate <=> Dethiobiotin. Reaction R03182.
5. Dethiobiotin <=> Biotin. Dethiobiotin + Sulfur donor + 2 S-Adenosyl-L-methionine + 2 e- + 2 H+ <=> Biotin + 2 L-Methionine + 2 5'-Deoxyadenosine (R01078, EC 2.8.1.6). Catalysed by biotin synthase: BIO2 (QC763_311170).

## Acylglycerol degradation (module M00098, complete in this genome)
1. Triacylglycerol <=> 1,2-Diacyl-sn-glycerol. Triacylglycerol + H2O <=> 1,2-Diacyl-sn-glycerol + Fatty acid (R02250, EC 3.1.1.3). Catalysed by triacylglycerol lipase: TGL2 (QC763_402940); TAG lipase / steryl ester hydrolase / phospholipase A2 / LPA acyltransferase: TGL5 (QC763_504780); TAG lipase / lysophosphatidylethanolamine acyltransferase: TGL3 (QC763_109620); lipase ATG15: ATG15 (QC763_710230).
2. 1,2-Diacyl-sn-glycerol <=> 1-Acylglycerol. 1,2-Diacyl-sn-glycerol + H2O <=> 1-Acylglycerol + Fatty acid (R02687, EC 3.1.1.3). Catalysed by triacylglycerol lipase: TGL2; TAG lipase / steryl ester hydrolase / phospholipase A2 / LPA acyltransferase: TGL5; TAG lipase / lysophosphatidylethanolamine acyltransferase: TGL3; lipase ATG15: ATG15.
3. 1-Acylglycerol <=> Glycerol. 1-Acylglycerol + H2O <=> Glycerol + Fatty acid (R01351, EC 3.1.1.23). Catalysed by acylglycerol lipase: QC763_205790.

## Galactose degradation, Leloir pathway, galactose => alpha-D-glucose-1P (module M00632, complete in this genome)
1. D-Galactose <=> alpha-D-Galactose (R10619, EC 5.1.3.3). Catalysed by aldose 1-epimerase: QC763_501790.
2. alpha-D-Galactose <=> alpha-D-Galactose 1-phosphate. ATP + alpha-D-Galactose <=> ADP + alpha-D-Galactose 1-phosphate (R01092, EC 2.7.1.6). Catalysed by galactokinase: GAL1 (QC763_303160).
3. alpha-D-Galactose 1-phosphate + UDP-glucose <=> UDP-alpha-D-galactose + D-Glucose 1-phosphate. UDP-glucose + alpha-D-Galactose 1-phosphate <=> D-Glucose 1-phosphate + UDP-alpha-D-galactose (R00955, EC 2.7.7.12). Catalysed by UDPglucose--hexose-1-phosphate uridylyltransferase: GAL7 (QC763_606560).
4. UDP-alpha-D-galactose <=> UDP-glucose. Reaction R00291.

## Phosphatidylcholine (PC) biosynthesis, PE => PC (module M00091, complete in this genome)
1. Phosphatidylethanolamine <=> Phosphatidyl-N-methylethanolamine. S-Adenosyl-L-methionine + Phosphatidylethanolamine <=> S-Adenosyl-L-homocysteine + Phosphatidyl-N-methylethanolamine (R02056, EC 2.1.1.17). Catalysed by phosphatidylethanolamine/phosphatidyl-N-methylethanolamine N-methyltransferase: OPI3 (QC763_408640); phosphatidylethanolamine N-methyltransferase: CHO2 (QC763_602600).
2. Phosphatidyl-N-methylethanolamine <=> Phosphatidyl-N-dimethylethanolamine. S-Adenosyl-L-methionine + Phosphatidyl-N-methylethanolamine <=> S-Adenosyl-L-homocysteine + Phosphatidyl-N-dimethylethanolamine (R03424, EC 2.1.1.71). Catalysed by phosphatidylethanolamine/phosphatidyl-N-methylethanolamine N-methyltransferase: OPI3.
3. Phosphatidyl-N-dimethylethanolamine <=> Phosphatidylcholine. S-Adenosyl-L-methionine + Phosphatidyl-N-dimethylethanolamine <=> S-Adenosyl-L-homocysteine + Phosphatidylcholine (R01320, EC 2.1.1.71). Catalysed by phosphatidylethanolamine/phosphatidyl-N-methylethanolamine N-methyltransferase: OPI3.

## Phosphatidylethanolamine (PE) biosynthesis, PA => PS => PE (module M00093, complete in this genome)
1. Phosphatidate <=> CDP-diacylglycerol. CTP + Phosphatidate <=> Diphosphate + CDP-diacylglycerol (R01799, EC 2.7.7.41). Catalysed by phosphatidate cytidylyltransferase: CDS1 (QC763_300520).
2. CDP-diacylglycerol <=> Phosphatidylserine. CDP-diacylglycerol + L-Serine <=> CMP + Phosphatidylserine (R01800, EC 2.7.8.8). Catalysed by CDP-diacylglycerol---serine O-phosphatidyltransferase: CHO1 (QC763_506080).
3. Phosphatidylserine <=> Phosphatidylethanolamine. Phosphatidylserine <=> Phosphatidylethanolamine + CO2 (R02055, EC 4.1.1.65). Catalysed by phosphatidylserine decarboxylase: PSD1 (QC763_212050).
